Polyprenyl Diphosphate Biosynthesis in an organism or community that the file does not name
Subsystem of 2015_11_23_fitted_model (marichards/methanococcus), a genome-scale metabolic model of an organism or community that the file does not name. It holds 4 reactions and 1 gene.

- Isopentenyldiphosphate + Geranylgeranyl diphosphate → PPi + pendp in the cytosol. GGTT (EC 2.5.1.81), encoded by mmp0045. KEGG R07475.
- Isopentenyldiphosphate + pendp → PPi + all-trans-Hexaprenyl diphosphate in the cytosol. PPTT (EC 2.5.1.33), encoded by mmp0045. KEGG R05613.
- Isopentenyldiphosphate + all-trans-Hexaprenyl diphosphate ⇌ PPi + all-trans-Heptaprenyl diphosphate in the cytosol. trans-hexaprenyltranstransferase (EC 2.5.1.30), encoded by mmp0045. KEGG R05612.
- Isopentenyldiphosphate + all-trans-Heptaprenyl diphosphate → PPi + Farnesylfarnesylgeraniol in the cytosol. rxn12008 (EC 2.5.1.-), encoded by mmp0045. KEGG R05611.